One subsystem of Path2Models BMID000000142007, a genome-scale metabolic model of Propionibacterium acnes TypeIA2 P.acn31: 1 reaction and 1 gene.
The model assigns no subsystems; reactions are grouped by the KEGG pathway of their KEGG reaction, so a group may be only a fragment of its pathway. Arrows are two-way because the pipeline did not curate directions.

1. R05440, EC 1.14.12.-
   H(+) + NADH(2-) + ethylbenzene + dioxygen <=> cis-1,2-dihydro-3-ethylcatechol + NAD(+)  (intracellular)
   Genes: TIA2EST36_07740
   KEGG R05440

Subsystem: Ethylbenzene degradation